One subsystem of Path2Models BMID000000142762, a genome-scale metabolic model of Neisseria meningitidis serogroup C (strain 8013): 2 reactions and 2 genes.
The model assigns no subsystems; reactions are grouped by the KEGG pathway of their KEGG reaction, so a group may be only a fragment of its pathway. Arrows are two-way because the pipeline did not curate directions.

1. 1-hydroxymethylnaphthalene:NAD+ oxidoreductase, EC 1.1.1.1
   H(+) + NADH(2-) + 1-naphthaldehyde <=> (1-naphthyl)methanol + NAD(+)  (intracellular)
   Genes: NMV_1092 or NMV_1879

2. (2-naphthyl)methanol:NAD+ oxidoreductase, EC 1.1.1.1, 1.1.1.90
   H(+) + NADH(2-) + 2-naphthaldehyde <=> (2-naphthyl)methanol + NAD(+)  (intracellular)
   Genes: NMV_1092 or NMV_1879

Genes: NMV_1092, NMV_1879

Subsystem: Naphthalene degradation